A KEGG organism pathway
Organism: Klebsiella variicola 342 (Prokaryotes > Bacteria > Enterobacteria > Klebsiella) (part 2 of 11)
Genes are placed on KEGG's reference pathway by orthology. The organism may not use every step.

Reaction sequence 5:
Step 8: 1-(5-Phospho-D-ribosyl)-5-amino-4-imidazolecarboxylate <=> 1-(5'-Phosphoribosyl)-5-amino-4-(N-succinocarboxamide)-imidazole. ATP + 1-(5-Phospho-D-ribosyl)-5-amino-4-imidazolecarboxylate + L-Aspartate <=> ADP + Orthophosphate + 1-(5'-Phosphoribosyl)-5-amino-4-(N-succinocarboxamide)-imidazole (R04591, EC 6.3.2.6). Catalysed by phosphoribosylaminoimidazole-succinocarboxamide synthase: purC (KPK_1326).
Step 9: 1-(5'-Phosphoribosyl)-5-amino-4-(N-succinocarboxamide)-imidazole <=> 1-(5'-Phosphoribosyl)-5-amino-4-imidazolecarboxamide. 1-(5'-Phosphoribosyl)-5-amino-4-(N-succinocarboxamide)-imidazole <=> Fumarate + 1-(5'-Phosphoribosyl)-5-amino-4-imidazolecarboxamide (R04559, EC 4.3.2.2). Catalysed by adenylosuccinate lyase: KPK_1826, purB (KPK_3412).
Step 10: 1-(5'-Phosphoribosyl)-5-amino-4-imidazolecarboxamide <=> 1-(5'-Phosphoribosyl)-5-formamido-4-imidazolecarboxamide. 10-Formyltetrahydrofolate + 1-(5'-Phosphoribosyl)-5-amino-4-imidazolecarboxamide <=> Tetrahydrofolate + 1-(5'-Phosphoribosyl)-5-formamido-4-imidazolecarboxamide (R04560, EC 2.1.2.3). Catalysed by phosphoribosylaminoimidazolecarboxamide formyltransferase / IMP cyclohydrolase: purH (KPK_5286).
Step 11: 1-(5'-Phosphoribosyl)-5-formamido-4-imidazolecarboxamide <=> IMP. IMP + H2O <=> 1-(5'-Phosphoribosyl)-5-formamido-4-imidazolecarboxamide (R01127, EC 3.5.4.10). Catalysed by phosphoribosylaminoimidazolecarboxamide formyltransferase / IMP cyclohydrolase: purH.

Reaction sequence 6:
Step 1: beta-D-Glucose 6-phosphate <=> D-Glucono-1,5-lactone 6-phosphate. beta-D-Glucose 6-phosphate + NADP+ <=> D-Glucono-1,5-lactone 6-phosphate + NADPH + H+ (R02736, EC 1.1.1.363, 1.1.1.49). Catalysed by glucose-6-phosphate 1-dehydrogenase: zwf (KPK_1922). Alternatively: beta-D-Glucose 6-phosphate + NAD+ <=> D-Glucono-1,5-lactone 6-phosphate + NADH + H+ (R10907, EC 1.1.1.363). Catalysed by glucose-6-phosphate 1-dehydrogenase: zwf.
Step 2: D-Glucono-1,5-lactone 6-phosphate <=> 6-Phospho-D-gluconate. D-Glucono-1,5-lactone 6-phosphate + H2O <=> 6-Phospho-D-gluconate (R02035, EC 3.1.1.31). Catalysed by 6-phosphogluconolactonase: pgl (KPK_3798), KPK_5022.
Step 3: 6-Phospho-D-gluconate <=> D-Ribulose 5-phosphate. 6-Phospho-D-gluconate + NADP+ <=> D-Ribulose 5-phosphate + CO2 + NADPH + H+ (R01528, EC 1.1.1.44). Catalysed by 6-phosphogluconate dehydrogenase: gnd (KPK_1667). Alternatively: 6-Phospho-D-gluconate + NAD+ <=> D-Ribulose 5-phosphate + CO2 + NADH + H+ (R10221, EC 1.1.1.343). Catalysed by 6-phosphogluconate dehydrogenase: gnd.
Step 4: D-Ribulose 5-phosphate <=> D-Xylulose 5-phosphate (R01529, EC 5.1.3.1). Catalysed by ribulose-phosphate 3-epimerase: rpe (KPK_0359).
Step 5: From the product of step 3: D-Ribulose 5-phosphate <=> D-Ribose 5-phosphate. D-Ribose 5-phosphate <=> D-Ribulose 5-phosphate (R01056, EC 5.3.1.6). Catalysed by ribose 5-phosphate isomerase A: rpiA (KPK_0750); ribose 5-phosphate isomerase B: rpiB (KPK_3428).
Step 6: D-Ribose 5-phosphate + D-Xylulose 5-phosphate <=> Sedoheptulose 7-phosphate + D-Glyceraldehyde 3-phosphate. Sedoheptulose 7-phosphate + D-Glyceraldehyde 3-phosphate <=> D-Ribose 5-phosphate + D-Xylulose 5-phosphate (R01641, EC 2.2.1.1). Catalysed by transketolase: tktA_1 (KPK_0742), tktB (KPK_1337), tktA_2 (KPK_3426), KPK_3741, KPK_3743, KPK_3978, KPK_3979, KPK_B0035.
Step 7: Sedoheptulose 7-phosphate + D-Glyceraldehyde 3-phosphate <=> D-Erythrose 4-phosphate + D-Fructose 6-phosphate (R08575, EC 2.2.1.2). Catalysed by transaldolase: talA (KPK_1339), KPK_3427, talB (KPK_4748).
Step 8: D-Erythrose 4-phosphate + D-Xylulose 5-phosphate <=> D-Fructose 6-phosphate + D-Glyceraldehyde 3-phosphate. D-Fructose 6-phosphate + D-Glyceraldehyde 3-phosphate <=> D-Erythrose 4-phosphate + D-Xylulose 5-phosphate (R01067, EC 2.2.1.1). Catalysed by transketolase: tktA_1, tktB, tktA_2, KPK_3741, KPK_3743, KPK_3978, KPK_3979, KPK_B0035.
Step 9: D-Fructose 6-phosphate <=> alpha-D-Glucose 6-phosphate. alpha-D-Glucose 6-phosphate <=> D-Fructose 6-phosphate (R13199, EC 5.3.1.9). Catalysed by glucose-6-phosphate isomerase: pgi (KPK_5259).
Step 10: alpha-D-Glucose 6-phosphate <=> beta-D-Glucose 6-phosphate (R02739, EC 5.1.3.15, 5.3.1.9). Catalysed by glucose-6-phosphate 1-epimerase: KPK_3248; glucose-6-phosphate isomerase: pgi.

Reaction sequence 7:
Step 1: Pyruvate <=> (S)-2-Acetolactate. (S)-2-Acetolactate + CO2 <=> 2 Pyruvate (R00226, EC 2.2.1.6). Catalysed by acetolactate synthase I/II/III large subunit: ilvB (KPK_0026), KPK_1037, alsS (KPK_2270), ilvI (KPK_4659), ilvG (KPK_5413); acetolactate synthase I/III small subunit: ilvN (KPK_0027), ilvH (KPK_4658); acetolactate synthase II small subunit: ilvM (KPK_5412).
Step 2: (S)-2-Acetolactate <=> 3-Hydroxy-3-methyl-2-oxobutanoic acid (R05071, EC 1.1.1.86). Catalysed by ketol-acid reductoisomerase: ilvC (KPK_5407).
Step 3: 3-Hydroxy-3-methyl-2-oxobutanoic acid => (R)-2,3-Dihydroxy-3-methylbutanoate. (R)-2,3-Dihydroxy-3-methylbutanoate + NADP+ <=> 3-Hydroxy-3-methyl-2-oxobutanoic acid + NADPH + H+ (R04440, EC 1.1.1.86). Catalysed by ketol-acid reductoisomerase: ilvC.
  Alternative to steps 2-3: (S)-2-Acetolactate => (R)-2,3-Dihydroxy-3-methylbutanoate. (R)-2,3-Dihydroxy-3-methylbutanoate + NADP+ <=> (S)-2-Acetolactate + NADPH + H+ (R04439, EC 1.1.1.86). Catalysed by ketol-acid reductoisomerase: ilvC.
Step 4: (R)-2,3-Dihydroxy-3-methylbutanoate <=> 3-Methyl-2-oxobutanoic acid. (R)-2,3-Dihydroxy-3-methylbutanoate <=> 3-Methyl-2-oxobutanoic acid + H2O (R04441, EC 4.2.1.9). Catalysed by dihydroxy-acid dehydratase: ilvD (KPK_5410).
Step 5: 3-Methyl-2-oxobutanoic acid <=> L-Valine. L-Valine + 2-Oxoglutarate <=> 3-Methyl-2-oxobutanoic acid + L-Glutamate (R01214, EC 2.6.1.42). Catalysed by branched-chain amino acid aminotransferase: ilvE (KPK_5411).
Step 6: New starting compound: 2-Oxobutanoate <=> (S)-2-Aceto-2-hydroxybutanoate. Pyruvate + 2-Oxobutanoate <=> (S)-2-Aceto-2-hydroxybutanoate + CO2 (R08648, EC 2.2.1.6). Catalysed by acetolactate synthase I/II/III large subunit: ilvB, KPK_1037, alsS, ilvI, ilvG; acetolactate synthase I/III small subunit: ilvN, ilvH; acetolactate synthase II small subunit: ilvM.
Step 7: (S)-2-Aceto-2-hydroxybutanoate <=> (R)-3-Hydroxy-3-methyl-2-oxopentanoate (R05069, EC 1.1.1.86). Catalysed by ketol-acid reductoisomerase: ilvC.
Step 8: (R)-3-Hydroxy-3-methyl-2-oxopentanoate => (R)-2,3-Dihydroxy-3-methylpentanoate. (R)-2,3-Dihydroxy-3-methylpentanoate + NADP+ <=> (R)-3-Hydroxy-3-methyl-2-oxopentanoate + NADPH + H+ (R05068, EC 1.1.1.86). Catalysed by ketol-acid reductoisomerase: ilvC.
Step 9: (R)-2,3-Dihydroxy-3-methylpentanoate <=> (S)-3-Methyl-2-oxopentanoic acid. (R)-2,3-Dihydroxy-3-methylpentanoate <=> (S)-3-Methyl-2-oxopentanoic acid + H2O (R05070, EC 4.2.1.9). Catalysed by dihydroxy-acid dehydratase: ilvD.
Step 10: (S)-3-Methyl-2-oxopentanoic acid <=> L-Isoleucine. L-Isoleucine + 2-Oxoglutarate <=> (S)-3-Methyl-2-oxopentanoic acid + L-Glutamate (R02199, EC 2.6.1.42). Catalysed by branched-chain amino acid aminotransferase: ilvE.

Reaction sequence 8 (genes listed for only part of it):
Step 1: L-Methionine <=> S-Adenosyl-L-methionine. Orthophosphate + Diphosphate + S-Adenosyl-L-methionine <=> ATP + L-Methionine + H2O (R00177, EC 2.5.1.6). Catalysed by S-adenosylmethionine synthetase: metK (KPK_0734).
Step 2: S-Adenosyl-L-methionine <=> S-Adenosylmethioninamine. S-Adenosyl-L-methionine + H+ <=> S-Adenosylmethioninamine + CO2 (R00178, EC 4.1.1.50). Catalysed by S-adenosylmethionine decarboxylase: speD (KPK_4612).
Step 3: S-Adenosylmethioninamine <=> 5'-Methylthioadenosine. S-Adenosylmethioninamine + Putrescine <=> 5'-Methylthioadenosine + Spermidine (R01920, EC 2.5.1.16). Catalysed by spermidine synthase: speE (KPK_4611).
Step 4: 5'-Methylthioadenosine <=> 5-Methylthio-D-ribose. 5'-Methylthioadenosine + H2O <=> Adenine + 5-Methylthio-D-ribose (R01401, EC 3.2.2.9). Catalysed by adenosylhomocysteine nucleosidase: mtnN (KPK_4559).
Step 5: 5-Methylthio-D-ribose <=> S-Methyl-5-thio-D-ribose 1-phosphate. ATP + 5-Methylthio-D-ribose <=> ADP + S-Methyl-5-thio-D-ribose 1-phosphate (R04143, EC 2.7.1.100). Catalysed by 5-methylthioribose kinase: mtnK (KPK_3950).
  Alternative to steps 4-5: 5'-Methylthioadenosine <=> S-Methyl-5-thio-D-ribose 1-phosphate. 5'-Methylthioadenosine + Orthophosphate <=> Adenine + S-Methyl-5-thio-D-ribose 1-phosphate (R01402, EC 2.4.2.28). Catalysed by purine-nucleoside/S-methyl-5'-thioadenosine phosphorylase / adenosine deaminase: KPK_1205, KPK_2208.
Step 6: S-Methyl-5-thio-D-ribose 1-phosphate <=> S-Methyl-5-thio-D-ribulose 1-phosphate (R04420, EC 5.3.1.23). Catalysed by methylthioribose-1-phosphate isomerase: mtnA (KPK_3949).
Step 7: S-Methyl-5-thio-D-ribulose 1-phosphate <=> 2,3-Diketo-5-methylthiopentyl-1-phosphate. S-Methyl-5-thio-D-ribulose 1-phosphate <=> 2,3-Diketo-5-methylthiopentyl-1-phosphate + H2O (R07392, EC 4.2.1.109). Catalysed by methylthioribulose-1-phosphate dehydratase: mtnB (KPK_3941).
Step 8: 2,3-Diketo-5-methylthiopentyl-1-phosphate <=> 2-Hydroxy-3-keto-5-methylthiopentenyl-1-phosphate. Reaction R07393. No gene is listed for this step.
Step 9: 2-Hydroxy-3-keto-5-methylthiopentenyl-1-phosphate <=> 1,2-Dihydroxy-5-(methylthio)pent-1-en-3-one. Reaction R07394. No gene is listed for this step.
  Alternative to steps 8-9: 2,3-Diketo-5-methylthiopentyl-1-phosphate <=> 1,2-Dihydroxy-5-(methylthio)pent-1-en-3-one. 2,3-Diketo-5-methylthiopentyl-1-phosphate + H2O <=> 1,2-Dihydroxy-5-(methylthio)pent-1-en-3-one + Orthophosphate (R07395, EC 3.1.3.77). Catalysed by enolase-phosphatase E1: mtnC (KPK_3930).
Step 10: 1,2-Dihydroxy-5-(methylthio)pent-1-en-3-one <=> 4-Methylthio-2-oxobutanoic acid. 1,2-Dihydroxy-5-(methylthio)pent-1-en-3-one + Oxygen <=> 4-Methylthio-2-oxobutanoic acid + Formate (R07364, EC 1.13.11.54). Catalysed by 1,2-dihydroxy-3-keto-5-methylthiopentene dioxygenase: mtnD (KPK_3931).
Step 11: 4-Methylthio-2-oxobutanoic acid => L-Methionine. 4-Methylthio-2-oxobutanoic acid + L-Glutamate <=> L-Methionine + 2-Oxoglutarate (R07396, EC 2.6.1.57). Catalysed by aromatic-amino-acid transaminase: KPK_3041, tyrB (KPK_5234). Alternatively: L-Glutamine + 4-Methylthio-2-oxobutanoic acid <=> 2-Oxoglutaramate + L-Methionine (R12507, EC 2.6.1.117). Catalysed by L-glutamine---4-(methylsulfanyl)-2-oxobutanoate aminotransferase: KPK_3045.

Reaction sequence 9:
Step 1: L-Glutamate <=> L-Glutamyl-tRNA(Glu). tRNA(Glu) + L-Glutamate + ATP <=> L-Glutamyl-tRNA(Glu) + Diphosphate + AMP (R05578, EC 6.1.1.17). Catalysed by glutamyl-tRNA synthetase: gltX (KPK_1389).
Step 2: L-Glutamyl-tRNA(Glu) <=> (S)-4-Amino-5-oxopentanoate. L-Glutamyl-tRNA(Glu) + NADPH + H+ <=> (S)-4-Amino-5-oxopentanoate + tRNA(Glu) + NADP+ (R04109, EC 1.2.1.70). Catalysed by glutamyl-tRNA reductase: hemA (KPK_2068).
Step 3: (S)-4-Amino-5-oxopentanoate <=> 5-Aminolevulinate. 5-Aminolevulinate <=> (S)-4-Amino-5-oxopentanoate (R02272, EC 5.4.3.8). Catalysed by glutamate-1-semialdehyde 2,1-aminomutase: hemL (KPK_4564).
Step 4: 5-Aminolevulinate <=> Porphobilinogen. 2 5-Aminolevulinate <=> Porphobilinogen + 2 H2O (R00036, EC 4.2.1.24). Catalysed by porphobilinogen synthase: hemB (KPK_4371).
Step 5: Porphobilinogen <=> Hydroxymethylbilane. 4 Porphobilinogen + H2O <=> Hydroxymethylbilane + 4 Ammonia (R00084, EC 2.5.1.61). Catalysed by hydroxymethylbilane synthase: hemC (KPK_5374).
Step 6: Hydroxymethylbilane <=> Uroporphyrinogen III. Hydroxymethylbilane <=> Uroporphyrinogen III + H2O (R03165, EC 4.2.1.75). Catalysed by uroporphyrinogen-III synthase: hemD (KPK_5375).
Step 7: Uroporphyrinogen III <=> Coproporphyrinogen III. Uroporphyrinogen III <=> Coproporphyrinogen III + 4 CO2 (R03197, EC 4.1.1.37). Catalysed by uroporphyrinogen decarboxylase: hemE (KPK_5295).
Step 8: Coproporphyrinogen III <=> Protoporphyrinogen IX. Coproporphyrinogen III + Oxygen <=> Protoporphyrinogen IX + 2 CO2 + 2 H2O (R03220, EC 1.3.3.3). Catalysed by coproporphyrinogen III oxidase: hemF (KPK_1358). Alternatively: Coproporphyrinogen III + 2 S-Adenosyl-L-methionine <=> Protoporphyrinogen IX + 2 CO2 + 2 L-Methionine + 2 5'-Deoxyadenosine (R06895, EC 1.3.98.3). Catalysed by oxygen-independent coproporphyrinogen III oxidase: hemN (KPK_5507).
Step 9: Protoporphyrinogen IX <=> Protoporphyrin. Protoporphyrinogen IX + 3 Quinone <=> Protoporphyrin + 3 Hydroquinone (R09489, EC 1.3.5.3). Catalysed by menaquinone-dependent protoporphyrinogen oxidase: hemG (KPK_5329).
Step 10: Protoporphyrin <=> Heme. Protoporphyrin + Fe2+ <=> Heme + 2 H+ (R00310, EC 4.98.1.1). Catalysed by protoporphyrin/coproporphyrin ferrochelatase: hemH (KPK_4223).

Reaction sequence 10:
Step 1: 5-Phospho-alpha-D-ribose 1-diphosphate <=> 1-(5-Phospho-D-ribosyl)-ATP. 1-(5-Phospho-D-ribosyl)-ATP + Diphosphate <=> ATP + 5-Phospho-alpha-D-ribose 1-diphosphate (R01071, EC 2.4.2.17). Catalysed by ATP phosphoribosyltransferase: hisG (KPK_1690).
Step 2: 1-(5-Phospho-D-ribosyl)-ATP <=> Phosphoribosyl-AMP. 1-(5-Phospho-D-ribosyl)-ATP + H2O <=> Phosphoribosyl-AMP + Diphosphate (R04035, EC 3.6.1.31). Catalysed by phosphoribosyl-AMP cyclohydrolase / phosphoribosyl-ATP pyrophosphohydrolase: hisIE (KPK_1683).
Step 3: Phosphoribosyl-AMP <=> 5-(5-Phospho-D-ribosylaminoformimino)-1-(5-phosphoribosyl)-imidazole-4-carboxamide. Phosphoribosyl-AMP + H2O <=> 5-(5-Phospho-D-ribosylaminoformimino)-1-(5-phosphoribosyl)-imidazole-4-carboxamide (R04037, EC 3.5.4.19). Catalysed by phosphoribosyl-AMP cyclohydrolase / phosphoribosyl-ATP pyrophosphohydrolase: hisIE.
Step 4: 5-(5-Phospho-D-ribosylaminoformimino)-1-(5-phosphoribosyl)-imidazole-4-carboxamide <=> N-(5'-Phospho-D-1'-ribulosylformimino)-5-amino-1-(5''-phospho-D-ribosyl)-4-imidazolecarboxamide (R04640, EC 5.3.1.16). Catalysed by phosphoribosylformimino-5-aminoimidazole carboxamide ribotide isomerase: hisA (KPK_1685).
Step 5: N-(5'-Phospho-D-1'-ribulosylformimino)-5-amino-1-(5''-phospho-D-ribosyl)-4-imidazolecarboxamide <=> D-erythro-1-(Imidazol-4-yl)glycerol 3-phosphate. N-(5'-Phospho-D-1'-ribulosylformimino)-5-amino-1-(5''-phospho-D-ribosyl)-4-imidazolecarboxamide + L-Glutamine <=> D-erythro-1-(Imidazol-4-yl)glycerol 3-phosphate + 1-(5'-Phosphoribosyl)-5-amino-4-imidazolecarboxamide + L-Glutamate (R04558, EC 4.3.2.10). Catalysed by imidazole glycerol-phosphate synthase subunit HisF: hisF (KPK_1684); imidazole glycerol-phosphate synthase subunit HisH: hisH (KPK_1686).
Step 6: D-erythro-1-(Imidazol-4-yl)glycerol 3-phosphate <=> 3-(Imidazol-4-yl)-2-oxopropyl phosphate. D-erythro-1-(Imidazol-4-yl)glycerol 3-phosphate <=> 3-(Imidazol-4-yl)-2-oxopropyl phosphate + H2O (R03457, EC 4.2.1.19). Catalysed by imidazoleglycerol-phosphate dehydratase / histidinol-phosphatase: hisB (KPK_1687).
Step 7: 3-(Imidazol-4-yl)-2-oxopropyl phosphate <=> L-Histidinol phosphate. L-Histidinol phosphate + 2-Oxoglutarate <=> 3-(Imidazol-4-yl)-2-oxopropyl phosphate + L-Glutamate (R03243, EC 2.6.1.9). Catalysed by histidinol-phosphate aminotransferase: hisC (KPK_1688), KPK_1796.
Step 8: L-Histidinol phosphate <=> L-Histidinol. L-Histidinol phosphate + H2O <=> L-Histidinol + Orthophosphate (R03013, EC 3.1.3.15). Catalysed by imidazoleglycerol-phosphate dehydratase / histidinol-phosphatase: hisB.
Step 9: L-Histidinol <=> L-Histidinal. L-Histidinol + NAD+ <=> L-Histidinal + NADH + H+ (R03012, EC 1.1.1.23). Catalysed by histidinol dehydrogenase: hisD (KPK_1689).
Step 10: L-Histidinal <=> L-Histidine. L-Histidinal + H2O + NAD+ <=> L-Histidine + NADH + H+ (R01163, EC 1.1.1.23). Catalysed by histidinol dehydrogenase: hisD.

Reaction sequence 11:
Step 1: alpha-D-Glucose <=> alpha-D-Glucose 6-phosphate. ATP + alpha-D-Glucose <=> ADP + alpha-D-Glucose 6-phosphate (R01786, EC 2.7.1.2). Catalysed by glucokinase: glk (KPK_1401).
Step 2: alpha-D-Glucose 6-phosphate <=> D-Fructose 6-phosphate. Reaction R13199 (pgi), as in step 9 of reaction sequence 6.
Step 3: D-Fructose 6-phosphate <=> D-Fructose 1,6-bisphosphate. ATP + D-Fructose 6-phosphate <=> ADP + D-Fructose 1,6-bisphosphate (R00756, EC 2.7.1.11). Catalysed by 6-phosphofructokinase 1: pfkA (KPK_5456), KPK_5489.
Step 4: D-Fructose 1,6-bisphosphate <=> Glycerone phosphate + D-Glyceraldehyde 3-phosphate (R01068, EC 4.1.2.13). Catalysed by fructose-bisphosphate aldolase, class II: fbaA (KPK_0745), KPK_4337, KPK_5486; fructose-bisphosphate aldolase, class I: fbaB (KPK_1620).
Step 5: Glycerone phosphate <=> D-Glyceraldehyde 3-phosphate. D-Glyceraldehyde 3-phosphate <=> Glycerone phosphate (R01015, EC 5.3.1.1). Catalysed by triosephosphate isomerase (TIM): tpiA (KPK_0091).
Step 6: D-Glyceraldehyde 3-phosphate <=> 3-Phospho-D-glyceroyl phosphate. D-Glyceraldehyde 3-phosphate + Orthophosphate + NAD+ <=> 3-Phospho-D-glyceroyl phosphate + NADH + H+ (R01061, EC 1.2.1.12). Catalysed by glyceraldehyde 3-phosphate dehydrogenase (phosphorylating): gap (KPK_2662), gapC (KPK_2958), gapA (KPK_3247).
Step 7: 3-Phospho-D-glyceroyl phosphate <=> 3-Phospho-D-glycerate. ATP + 3-Phospho-D-glycerate <=> ADP + 3-Phospho-D-glyceroyl phosphate (R01512, EC 2.7.2.3). Catalysed by phosphoglycerate kinase: pgk (KPK_0744).
Step 8: 3-Phospho-D-glycerate <=> 2-Phospho-D-glycerate. 2-Phospho-D-glycerate <=> 3-Phospho-D-glycerate (R01518, EC 5.4.2.11, 5.4.2.12). Catalysed by 2,3-bisphosphoglycerate-dependent phosphoglycerate mutase: gpmA (KPK_3810); 2,3-bisphosphoglycerate-independent phosphoglycerate mutase: gpmI (KPK_0139); 2,3-bisphosphoglycerate-dependent phosphoglycerate mutase: KPK_4763.
Step 9: 2-Phospho-D-glycerate <=> Phosphoenolpyruvate. 2-Phospho-D-glycerate <=> Phosphoenolpyruvate + H2O (R00658, EC 4.2.1.11). Catalysed by enolase 1/2/3: eno (KPK_0999).
Step 10: Phosphoenolpyruvate <=> Pyruvate. ATP + Pyruvate <=> ADP + Phosphoenolpyruvate (R00200, EC 2.7.1.40). Catalysed by pyruvate kinase: pykA (KPK_1919), pykF (KPK_2188).

Reaction sequence 12:
Step 1: L-Aspartate <=> 4-Phospho-L-aspartate. ATP + L-Aspartate <=> ADP + 4-Phospho-L-aspartate (R00480, EC 2.7.2.4). Catalysed by aspartate kinase: lysC (KPK_5260); bifunctional aspartokinase / homoserine dehydrogenase 1: thrA (KPK_4755); bifunctional aspartokinase / homoserine dehydrogenase 2: metL (KPK_5445).
Step 2: 4-Phospho-L-aspartate <=> L-Aspartate 4-semialdehyde. L-Aspartate 4-semialdehyde + Orthophosphate + NADP+ <=> 4-Phospho-L-aspartate + NADPH + H+ (R02291, EC 1.2.1.11). Catalysed by aspartate-semialdehyde dehydrogenase: asd (KPK_0315), KPK_2597.
Step 3: L-Aspartate 4-semialdehyde <=> (2S,4S)-4-Hydroxy-2,3,4,5-tetrahydrodipicolinate. L-Aspartate 4-semialdehyde + Pyruvate <=> (2S,4S)-4-Hydroxy-2,3,4,5-tetrahydrodipicolinate + H2O (R10147, EC 4.3.3.7). Catalysed by 4-hydroxy-tetrahydrodipicolinate synthase: dapA (KPK_1324), KPK_1876, KPK_2752, KPK_3293, KPK_5052.
Step 4: (2S,4S)-4-Hydroxy-2,3,4,5-tetrahydrodipicolinate <=> 2,3,4,5-Tetrahydrodipicolinate. 2,3,4,5-Tetrahydrodipicolinate + NAD+ + H2O <=> (2S,4S)-4-Hydroxy-2,3,4,5-tetrahydrodipicolinate + NADH + H+ (R04198, EC 1.17.1.8). Catalysed by 4-hydroxy-tetrahydrodipicolinate reductase: dapB (KPK_4710). Alternatively: 2,3,4,5-Tetrahydrodipicolinate + NADP+ + H2O <=> (2S,4S)-4-Hydroxy-2,3,4,5-tetrahydrodipicolinate + NADPH + H+ (R04199, EC 1.17.1.8). Catalysed by 4-hydroxy-tetrahydrodipicolinate reductase: dapB.
Step 5: 2,3,4,5-Tetrahydrodipicolinate <=> N-Succinyl-2-L-amino-6-oxoheptanedioate. Succinyl-CoA + 2,3,4,5-Tetrahydrodipicolinate + H2O <=> CoA + N-Succinyl-2-L-amino-6-oxoheptanedioate (R04365, EC 2.3.1.117). Catalysed by 2,3,4,5-tetrahydropyridine-2,6-dicarboxylate N-succinyltransferase: dapD (KPK_4554).
Step 6: N-Succinyl-2-L-amino-6-oxoheptanedioate <=> N-Succinyl-LL-2,6-diaminoheptanedioate. N-Succinyl-LL-2,6-diaminoheptanedioate + 2-Oxoglutarate <=> N-Succinyl-2-L-amino-6-oxoheptanedioate + L-Glutamate (R04475, EC 2.6.1.17). Catalysed by acetylornithine/N-succinyldiaminopimelate aminotransferase: argD (KPK_0373).
Step 7: N-Succinyl-LL-2,6-diaminoheptanedioate <=> LL-2,6-Diaminoheptanedioate. N-Succinyl-LL-2,6-diaminoheptanedioate + H2O <=> Succinate + LL-2,6-Diaminoheptanedioate (R02734, EC 3.5.1.18). Catalysed by succinyl-diaminopimelate desuccinylase: dapE (KPK_1331), KPK_2645.
Step 8: LL-2,6-Diaminoheptanedioate <=> meso-2,6-Diaminoheptanedioate (R02735, EC 5.1.1.7). Catalysed by diaminopimelate epimerase: KPK_2448, dapF (KPK_5370).
Step 9: meso-2,6-Diaminoheptanedioate <=> L-Lysine. meso-2,6-Diaminoheptanedioate <=> L-Lysine + CO2 (R00451, EC 4.1.1.20). Catalysed by diaminopimelate decarboxylase: lysA (KPK_0863).

Reaction sequence 13 (genes listed for only part of it):
Step 1: L-Aspartate <=> 4-Phospho-L-aspartate. Reaction R00480 (lysC, thrA, metL), as in step 1 of reaction sequence 12.
Step 2: 4-Phospho-L-aspartate <=> L-Aspartate 4-semialdehyde. Reaction R02291 (asd, KPK_2597), as in step 2 of reaction sequence 12.
Step 3: L-Aspartate 4-semialdehyde <=> L-Homoserine. L-Homoserine + NAD+ <=> L-Aspartate 4-semialdehyde + NADH + H+ (R01773, EC 1.1.1.3). Catalysed by bifunctional aspartokinase / homoserine dehydrogenase 1: thrA; bifunctional aspartokinase / homoserine dehydrogenase 2: metL. Alternatively: L-Homoserine + NADP+ <=> L-Aspartate 4-semialdehyde + NADPH + H+ (R01775, EC 1.1.1.3). Catalysed by bifunctional aspartokinase / homoserine dehydrogenase 1: thrA; bifunctional aspartokinase / homoserine dehydrogenase 2: metL.
Step 4: L-Homoserine <=> O-Succinyl-L-homoserine. Succinyl-CoA + L-Homoserine <=> CoA + O-Succinyl-L-homoserine (R01777, EC 2.3.1.46). Catalysed by homoserine O-succinyltransferase/O-acetyltransferase: metA (KPK_5280).
Step 5: O-Succinyl-L-homoserine <=> L-Cystathionine. O-Succinyl-L-homoserine + L-Cysteine <=> L-Cystathionine + Succinate (R03260, EC 2.5.1.48). Catalysed by cystathionine gamma-synthase: metB (KPK_5446).
Step 6: From the product of step 3: L-Homoserine <=> O-Phospho-L-homoserine. ATP + L-Homoserine <=> ADP + O-Phospho-L-homoserine (R01771, EC 2.7.1.39). Catalysed by homoserine kinase: thrB (KPK_4754).
Step 7: O-Phospho-L-homoserine <=> L-Cystathionine. Reaction R13363. No gene is listed for this step.
Step 8: L-Cystathionine <=> L-Homocysteine. L-Cystathionine + H2O <=> L-Homocysteine + Ammonia + Pyruvate (R01286, EC 4.4.1.13). Catalysed by cysteine-S-conjugate beta-lyase: metC (KPK_0693); cysteine-S-conjugate beta-lyase: malY (KPK_2948).
Step 9: L-Homocysteine <=> L-Methionine. 5-Methyltetrahydrofolate + L-Homocysteine <=> Tetrahydrofolate + L-Methionine (R00946, EC 2.1.1.13). Catalysed by 5-methyltetrahydrofolate--homocysteine methyltransferase: metH (KPK_5275). Alternatively: 5-Methyltetrahydropteroyltri-L-glutamate + L-Homocysteine <=> Tetrahydropteroyltri-L-glutamate + L-Methionine (R04405, EC 2.1.1.14). Catalysed by 5-methyltetrahydropteroyltriglutamate--homocysteine methyltransferase: KPK_2168, metE (KPK_5354).

Reaction sequence 14:
Step 1: Cob(II)yrinate a,c diamide <=> Adenosyl cobyrinate a,c diamide. 2 ATP + 2 Cob(II)yrinate a,c diamide + [Reduced NADPH---hemoprotein reductase] <=> 2 Triphosphate + 2 Adenosyl cobyrinate a,c diamide + [Oxidized NADPH---hemoprotein reductase] (R12184, EC 2.5.1.17). Catalysed by cob(I)alamin adenosyltransferase: KPK_0621; cob(I)alamin adenosyltransferase: btuR (KPK_3172).
Step 2: Adenosyl cobyrinate a,c diamide <=> Adenosyl cobyrinate hexaamide. Adenosyl cobyrinate a,c diamide + 4 L-Glutamine + 4 ATP + 4 H2O <=> Adenosyl cobyrinate hexaamide + 4 L-Glutamate + 4 Orthophosphate + 4 ADP (R05225, EC 6.3.5.10). Catalysed by adenosylcobyric acid synthase: cobQ (KPK_0932).
Step 3: Adenosyl cobyrinate hexaamide <=> Adenosyl cobinamide. ATP + Adenosyl cobyrinate hexaamide + (R)-1-Aminopropan-2-ol <=> ADP + Orthophosphate + Adenosyl cobinamide (R07302, EC 6.3.1.10). Catalysed by adenosylcobinamide-phosphate synthase: cbiB (KPK_0917).
Step 4: Adenosyl cobinamide <=> Adenosyl cobinamide phosphate. Adenosyl cobinamide + ATP <=> Adenosyl cobinamide phosphate + ADP (R05221, EC 2.7.1.156). Catalysed by adenosylcobinamide kinase / adenosylcobinamide-phosphate guanylyltransferase: cobU (KPK_0933). Alternatively: Adenosyl cobinamide + GTP <=> Adenosyl cobinamide phosphate + GDP (R06558, EC 2.7.1.156). Catalysed by adenosylcobinamide kinase / adenosylcobinamide-phosphate guanylyltransferase: cobU.
  Alternative to steps 3-4: Adenosyl cobyrinate hexaamide <=> Adenosyl cobinamide phosphate. Adenosyl cobyrinate hexaamide + D-1-Aminopropan-2-ol O-phosphate + ATP <=> Adenosyl cobinamide phosphate + ADP + Orthophosphate (R06529, EC 6.3.1.10). Catalysed by adenosylcobinamide-phosphate synthase: cbiB.
Step 5: Adenosyl cobinamide phosphate <=> Adenosine-GDP-cobinamide. Adenosyl cobinamide phosphate + GTP <=> Adenosine-GDP-cobinamide + Diphosphate (R05222, EC 2.7.7.62). Catalysed by adenosylcobinamide kinase / adenosylcobinamide-phosphate guanylyltransferase: cobU.
Step 6: New starting compound: Dimethylbenzimidazole <=> N1-(5-Phospho-alpha-D-ribosyl)-5,6-dimethylbenzimidazole. Nicotinate D-ribonucleotide + Dimethylbenzimidazole <=> Nicotinate + N1-(5-Phospho-alpha-D-ribosyl)-5,6-dimethylbenzimidazole + H+ (R04148, EC 2.4.2.21). Catalysed by nicotinate-nucleotide--dimethylbenzimidazole phosphoribosyltransferase: cobT (KPK_0934), KPK_1724.
Step 7: N1-(5-Phospho-alpha-D-ribosyl)-5,6-dimethylbenzimidazole <=> alpha-Ribazole. N1-(5-Phospho-alpha-D-ribosyl)-5,6-dimethylbenzimidazole + H2O <=> alpha-Ribazole + Orthophosphate (R04594, EC 3.1.3.73). Catalysed by alpha-ribazole phosphatase: cobC (KPK_3903).
Step 8: Adenosine-GDP-cobinamide + alpha-Ribazole <=> Cobamide coenzyme. Cobamide coenzyme + GMP <=> Adenosine-GDP-cobinamide + alpha-Ribazole (R05223, EC 2.7.8.26). Catalysed by adenosylcobinamide-GDP ribazoletransferase: cobS (KPK_1723).

Reaction sequence 15:
Step 1: Malonyl-[acyl-carrier protein] <=> Malonyl-[acp] methyl ester. S-Adenosyl-L-methionine + Malonyl-[acyl-carrier protein] <=> S-Adenosyl-L-homocysteine + Malonyl-[acp] methyl ester (R09543, EC 2.1.1.197). Catalysed by malonyl-CoA O-methyltransferase: bioC (KPK_3771).
Step 2: Malonyl-[acp] methyl ester <=> 3-Ketoglutaryl-[acp] methyl ester. Malonyl-[acp] methyl ester + Malonyl-[acyl-carrier protein] <=> 3-Ketoglutaryl-[acp] methyl ester + CO2 + Acyl-carrier protein (R10115, EC 2.3.1.179, 2.3.1.41). Catalysed by 3-oxoacyl-[acyl-carrier-protein] synthase I: fabB; 3-oxoacyl-[acyl-carrier-protein] synthase II: KPK_2593, fabF.
Step 3: 3-Ketoglutaryl-[acp] methyl ester <=> 3-Hydroxyglutaryl-[acp] methyl ester. 3-Ketoglutaryl-[acp] methyl ester + NADPH + H+ <=> 3-Hydroxyglutaryl-[acp] methyl ester + NADP+ (R10116, EC 1.1.1.100). Catalysed by 3-oxoacyl-[acyl-carrier protein] reductase: KPK_2230, KPK_2307, KPK_3284, fabG, KPK_3956, KPK_4468.
Step 4: 3-Hydroxyglutaryl-[acp] methyl ester <=> Enoylglutaryl-[acp] methyl ester. 3-Hydroxyglutaryl-[acp] methyl ester <=> Enoylglutaryl-[acp] methyl ester + H2O (R10117, EC 4.2.1.59). Catalysed by 3-hydroxyacyl-[acyl-carrier-protein] dehydratase: fabZ.
Step 5: Enoylglutaryl-[acp] methyl ester <=> Glutaryl-[acp] methyl ester. Enoylglutaryl-[acp] methyl ester + NADPH + H+ <=> Glutaryl-[acp] methyl ester + NADP+ (R10118, EC 1.3.1.10). Catalysed by enoyl-[acyl-carrier protein] reductase I: fabI.
Step 6: Glutaryl-[acp] methyl ester <=> 3-Ketopimeloyl-[acp] methyl ester. Glutaryl-[acp] methyl ester + Malonyl-[acyl-carrier protein] <=> 3-Ketopimeloyl-[acp] methyl ester + CO2 + Acyl-carrier protein (R10119, EC 2.3.1.179, 2.3.1.41). Catalysed by 3-oxoacyl-[acyl-carrier-protein] synthase I: fabB; 3-oxoacyl-[acyl-carrier-protein] synthase II: KPK_2593, fabF.
Step 7: 3-Ketopimeloyl-[acp] methyl ester <=> 3-Hydroxypimeloyl-[acp] methyl ester. 3-Ketopimeloyl-[acp] methyl ester + NADPH + H+ <=> 3-Hydroxypimeloyl-[acp] methyl ester + NADP+ (R10120, EC 1.1.1.100). Catalysed by 3-oxoacyl-[acyl-carrier protein] reductase: KPK_2230, KPK_2307, KPK_3284, fabG, KPK_3956, KPK_4468.
Step 8: 3-Hydroxypimeloyl-[acp] methyl ester <=> Enoylpimeloyl-[acp] methyl ester. 3-Hydroxypimeloyl-[acp] methyl ester <=> Enoylpimeloyl-[acp] methyl ester + H2O (R10121, EC 4.2.1.59). Catalysed by 3-hydroxyacyl-[acyl-carrier-protein] dehydratase: fabZ.

Name of this pathway: Metabolic pathways - Klebsiella variicola 342
KEGG pathway kpe01100
